AGORA2 Pseudomonas psychrophila HA 4: Purine catabolism
Organism: Pseudomonas psychrophila HA 4
12 reactions and 14 genes.
Reactions are grouped by the subsystem they have in other AGORA2 strains.

- 5-amino-1-(5-phospho-D-ribosyl)imidazole-4-carboxylate + H+ -> 5-amino-1-(5-phospho-D-ribosyl)imidazole + CO2 in the cytoplasm. 5aizc decarboxylase (EC 4.1.1.21), encoded by (B347_RS0121910 and B347_RS0121915) or B347_RS0121915 or B347_RS0121910.
- Adenosine + H2O + H+ -> Inosine + Ammonium in the cytoplasm. Adenosine Deaminase (EC 3.5.4.4), encoded by B347_RS0105695.
- Inosine + phosphate <-> Hypoxanthine + alpha-D-Ribose 1-phosphate in the cytoplasm. Purine-Nucleoside Phosphorylase (Inosine) (EC 2.4.2.1, 2.4.2.15), encoded by B347_RS0107240 or B347_RS0113725.
- Deoxyinosine + phosphate <-> 2-Deoxy-D-ribose 1-phosphate + Hypoxanthine in the cytoplasm. Purine-Nucleoside Phosphorylase (Deoxyinosine) (EC 2.4.2.1, 2.4.2.4), encoded by B347_RS0107240 or B347_RS0113725.
- 2-deoxyadenosine + phosphate <-> 2-Deoxy-D-ribose 1-phosphate + Adenine in the cytoplasm. Purine-Nucleoside Phosphorylase (Deoxyadenosine) (EC 2.4.2.1), encoded by B347_RS0113725 or B347_RS0107240.
- Deoxyguanosine + phosphate <-> 2-Deoxy-D-ribose 1-phosphate + Guanine in the cytoplasm. Purine-Nucleoside Phosphorylase (Deoxyguanosine) (EC 2.4.2.1, 2.4.2.4), encoded by B347_RS0107240 or B347_RS0113725.
- Guanine + H2O + H+ -> Ammonium + Xanthine in the cytoplasm. Guanine Deaminase (EC 3.5.4.3), encoded by B347_RS0117155.
- 5-Phospho-alpha-D-ribose 1-diphosphate + Xanthine -> Diphosphate + Xanthosine 5-phosphate in the cytoplasm. xanthine phosphoribosyltransferase (EC 2.4.2.22, 2.4.2.8), encoded by B347_RS0106335 or B347_RS0114000.
- H2O + NAD+ + Xanthine -> H+ + NADH + Urate in the cytoplasm. Xanthine:NAD+ Oxidoreductase (EC 1.17.1.4), encoded by B347_RS0117170 and B347_RS0117170 and (B347_RS0115860 or B347_RS0117165).
- Guanosine + phosphate <-> Guanine + alpha-D-Ribose 1-phosphate in the cytoplasm. Purine-Nucleoside Phosphorylase (Guanosine) (EC 2.4.2.1, 2.4.2.15), encoded by B347_RS0107240 or B347_RS0113725.
- allantoate + H2O <-> (-)-Ureidoglycolate + Urea in the cytoplasm. Allantoate amidinohydrolase (EC 3.5.3.4), encoded by B347_RS0101090.
- H2O + IMP -> Inosine + phosphate in the cytoplasm. 5-Nucleotidase (IMP) (EC 3.1.3.5, 3.1.3.99), encoded by B347_RS0107210 or B347_RS0116170.

Genes: B347_RS0121910, B347_RS0121915, B347_RS0105695, B347_RS0101090, B347_RS0117155, B347_RS0107210, B347_RS0116170, B347_RS0113725, B347_RS0107240, B347_RS0106335, B347_RS0114000, B347_RS0117170, B347_RS0115860, B347_RS0117165